One subsystem of Model Exported from COBRA Toolbox (hongzhonglu/yeast_GEM_multi_omics_analysis), a genome-scale metabolic model of Saccharomyces cerevisiae S288C: 10 reactions and 2 genes.

- H2O + Met-Ala <-> L-methionine + L-alanine in the cytoplasm. Methionine aminopeptidase 2 (MAP 2) (MetAP 2) (EC 3.4.11.18) (Peptidase M), encoded by MAP2 [YBL091C] or MAP1 [YLR244C]. added after new annotation (PR #142)
- H2O + Gly-Met -> L-methionine + L-glycine in the cytoplasm. dipeptidase, no gene assigned.
- H2O + Ala-Asp -> L-aspartate + L-alanine in the cytoplasm. dipeptidase, no gene assigned.
- H2O + Ala-Glu -> L-glutamate + L-alanine in the cytoplasm. L-alanyl-gamma-L-glutamate peptidase, no gene assigned.
- H2O + Ala-Gln -> L-glutamine + L-alanine in the cytoplasm. cytosol nonspecific dipeptidase, no gene assigned.
- H2O + Ala-His -> L-histidine + L-alanine in the cytoplasm. Cytosol non-specific dipeptidase, no gene assigned.
- H2O + Ala-Thr -> L-alanine + L-threonine in the cytoplasm. Cytosol non-specific dipeptidase, no gene assigned.
- H2O + Gly-Asn -> L-asparagine + L-glycine in the cytoplasm. Cytosol non-specific dipeptidase, no gene assigned.
- H2O + Gly-Gln -> L-glutamine + L-glycine in the cytoplasm. Cytosol non-specific dipeptidase, no gene assigned.
- H2O + Gly-Glu -> L-glutamate + L-glycine in the cytoplasm. cytosol nonspecific dipeptidase, no gene assigned.

Subsystem: Dipeptidases